Tyrosine metabolism in Caulobacter crescentus (strain ATCC 19089 / CB15)
Subsystem of Path2Models BMID000000141342, a genome-scale metabolic model of Caulobacter crescentus (strain ATCC 19089 / CB15). It holds 20 reactions and 22 genes.
The model assigns no subsystems; reactions are grouped by the KEGG pathway of their KEGG reaction, so a group may be only a fragment of its pathway. Arrows are two-way because the pipeline did not curate directions.

- 2 H(+) + succinate(2-) + NADPH <=> 4-oxobutanoate + H2O + NADP(+) in the intracellular. Succinate-semialdehyde:NADP+ oxidoreductase (EC 1.2.1.16, 1.2.1.79), encoded by CC_3140 or MetaCyc_CC3140_MONOMER. KEGG R00714.
- 2 H(+) + NADH(2-) + succinate(2-) <=> 4-oxobutanoate + H2O + NAD(+) in the intracellular. Succinate-semialdehyde:NAD+ oxidoreductase (EC 1.2.1.16, 1.2.1.24), encoded by CC_3140. KEGG R00713.
- 3,4-dihydroxyphenylethyleneglycol + NAD(+) <=> H(+) + NADH(2-) + 3,4-dihydroxymandelaldehyde in the intracellular. 3,4-dihydroxyphenylethyleneglycol:NAD+ oxidoreductase (EC 1.1.1.1), encoded by CC_2516 or CC_3029. KEGG R04880.
- H(+) + H2O + dioxygen + noradrenaline <=> H(+) + NH4(+) + 3,4-dihydroxymandelaldehyde + hydrogen peroxide in the intracellular. 4-[(1R)-2-Amino-1-hydroxyethyl]-1,2-benzenediol:oxygen oxidoreductase(deaminating)(flavin-containing) (EC 1.4.3.4), encoded by CC_2793. KEGG R02532.
- H2O + R-adrenaline + dioxygen <=> 3,4-dihydroxymandelaldehyde + hydrogen peroxide + methylammonium in the intracellular. 4-[(1R)-1-Hydroxy-2-(methylamino)ethyl]-1,2-benzenediol:oxygen oxidoreductase(deaminating)(flavin-containing) (EC 1.4.3.4), encoded by CC_2793. KEGG R02919.
- H(+) + H2O + dioxygen + Metanephrine <=> H(+) + 3-methoxy-4-hydroxyphenylglycolaldehyde + hydrogen peroxide + methylammonium in the intracellular. L-Metanephrine:oxygen oxidoreductase (deaminating) (flavin-containing) (EC 1.4.3.4), encoded by CC_2793. KEGG R04894.
- H2O + dioxygen + L-Normetanephrine <=> NH4(+) + 3-methoxy-4-hydroxyphenylglycolaldehyde + hydrogen peroxide in the intracellular. L-Normetanephrine:oxygen oxidoreductase (deaminating) (copper-containing) (EC 1.4.3.4), encoded by CC_2793. KEGG R04893.
- H2O + dopamine + dioxygen <=> 3,4-dihydroxyphenylacetaldehyde + NH4(+) + hydrogen peroxide in the intracellular. 4-(2-Aminoethyl)-1,2-benzenediol:oxygen oxidoreductase(deaminating)(flavin-containing) (EC 1.4.3.21, 1.4.3.4, 1.4.3.6, 1.4.9.2), encoded by CC_2793. KEGG R04300.
- H2O + 3-methoxytyramine + dioxygen <=> NH4(+) + hydrogen peroxide + (4-hydroxy-3-methoxyphenyl)acetaldehyde in the intracellular. 3-Methoxytyramine:oxygen oxidoreductase (deaminating) (copper-containing) (EC 1.4.3.4), encoded by CC_2793. KEGG R04890.
- H2O + dioxygen + tyramine <=> NH4(+) + hydrogen peroxide + (4-hydroxyphenyl)acetaldehyde in the intracellular. Tyramine:oxygen oxidoreductase(deaminating)(flavin-containing) (EC 1.4.3.21, 1.4.3.22, 1.4.3.4, 1.4.3.6, 1.4.9.2), encoded by CC_2793. KEGG R02382.
- H(+) + NADH(2-) + (4-hydroxyphenyl)acetaldehyde <=> 2-(4-hydroxyphenyl)ethanol + NAD(+) in the intracellular. 4-Hydroxyphenylethanol:NAD+ oxidoreductase (EC 1.1.1.1, 1.1.1.90), encoded by CC_2396. KEGG R04304.
- H(+) + H2O + dioxygen + L-tyrosine zwitterion <=> H(+) + NH4(+) + 3-(4-hydroxyphenyl)pyruvate + hydrogen peroxide in the intracellular. L-Tyrosine:oxygen oxidoreductase (deaminating) (EC 1.4.3.2), encoded by CC_1071 or CC_1534 or CC_2223 or CC_2534. KEGG R00729.
- CO(2) + homogentisate <=> 3-(4-hydroxyphenyl)pyruvate + dioxygen in the intracellular. 4-Hydroxyphenylpyruvate:oxygen oxidoreductase (hydroxylating,decarboxylating) (EC 1.13.11.27), encoded by CC_2533 or MetaCyc_CC2533_MONOMER. KEGG R02521.
- 2-oxoglutarate + L-tyrosine zwitterion <=> 3-(4-hydroxyphenyl)pyruvate + L-glutamate in the intracellular. L-tyrosine:2-oxoglutarate aminotransferase (EC 2.6.1.1, 2.6.1.5, 2.6.1.57, 2.6.1.9), encoded by CC_1534 or CC_1071 or CC_2223 or CC_2534 or MetaCyc_CC1534_MONOMER. KEGG R00734.
- pyruvate + L-tyrosine zwitterion <=> 3-(4-hydroxyphenyl)pyruvate + L-alanine zwitterion in the intracellular. L-tyrosine:pyruvate aminotransferase (EC 2.6.1.58), encoded by CC_1071 or CC_1534 or CC_2223 or CC_2534. KEGG R09254.
- H(+) + 4-maleylacetoacetate <=> homogentisate + dioxygen in the intracellular. Homogentisate:oxygen 1,2-oxidoreductase (decyclizing) (EC 1.13.11.5), encoded by CC_2532 or MetaCyc_CC2532_MONOMER. KEGG R02519.
- 4-maleylacetoacetate <=> 4-fumarylacetoacetate(2-) in the intracellular. 4-Maleylacetoacetate cis-trans-isomerase (EC 5.2.1.2), encoded by CC_3568 or MetaCyc_CC3568_MONOMER. KEGG R03181.
- H2O + 4-fumarylacetoacetate(2-) <=> H(+) + acetoacetate + fumarate(2-) in the intracellular. 4-fumarylacetoacetate fumarylhydrolase (EC 3.7.1.2), encoded by CC_2531 or MetaCyc_CC3567_MONOMER or MetaCyc_CC2531_MONOMER. KEGG R01364.
- H2O + 3-fumarylpyruvate <=> H(+) + pyruvate + fumarate(2-) in the intracellular. 3-fumarylpyruvate fumarylhydrolase (EC 3.7.1.-, 3.7.1.20, 3.7.1.5), encoded by CC_3567. KEGG R01085.
- H(+) + S-adenosyl-L-homocysteine + Hordenine <=> S-adenosyl-L-methionine + N-methyltyraminium in the intracellular. R03943 (EC 2.1.1.-), encoded by CC_2314. KEGG R03943.

Genes: CC_2533, MetaCyc_CC2533_MONOMER, CC_3140, MetaCyc_CC3140_MONOMER, CC_2793, CC_2516, CC_3029, CC_3568, MetaCyc_CC3568_MONOMER, CC_2532, MetaCyc_CC2532_MONOMER, CC_1534, CC_1071, CC_2223, CC_2534, MetaCyc_CC1534_MONOMER, CC_2396, CC_2314, CC_2531, MetaCyc_CC3567_MONOMER, MetaCyc_CC2531_MONOMER, CC_3567